R Group Synthesis in an organism or community that the file does not name
Subsystem of eciCHO3595_unblocked (LewisLabUCSD/iCHO3K), a genome-scale metabolic model of an organism or community that the file does not name. It holds 50 reactions.
The model file names no subsystems; reactions are grouped by the subsystem or pathway that their identifiers have in BiGG, VMH, KEGG or MetaCyc, so a group may be only a fragment of its pathway.

reaction | equation | compartment | EC | gene rule | PMID
ARTFR12: R group artificial flux (C16:1) | flavin adenine dinucleotide reduced [mitochondrion] + hexadec-2-enoyl-CoA [cytosol] -> flavin adenine dinucleotide oxidized [mitochondrion] + R group 1 Coenzyme A [cytosol] | several | - | - | -
RTOT_3: R total flux 3 position | R group 1 Coenzyme A + r group 2 coenzyme a -> 2 rtotal3coa c | cytosol | - | - | -
ARTCOAL3: R group coenzyme a ligase | h2o + rtotal3coa c -> proton + coenzyme a + r total 3 position | cytosol | - | - | -
ARTPLM3: R group to palmitate conversion | rtotal3coa c <-> palmitoyl-coa (n-c16:0coa) | cytosol | - | - | -
ARTFR11: R group artificial flux | palmitoyl-coa (n-c16:0coa) -> R group 1 Coenzyme A | cytosol | - | - | -
RTOT1: R total flux | R group 1 Coenzyme A -> rtotalcoa c | cytosol | - | - | -
ARTCOAL1: R group coenzyme a ligase | h2o + rtotalcoa c -> proton + coenzyme a + rtotal c | cytosol | - | - | -
ARTPLM1: R group to palmitate conversion | rtotalcoa c <-> palmitoyl-coa (n-c16:0coa) | cytosol | - | - | -
ARTPLM2: R group to palmitate conversion | rtotal2coa c <-> palmitoyl-coa (n-c16:0coa) | cytosol | - | - | -
ARTFR13: R group artificial flux | tetradecanoyl-coa (n-c14:0coa) [cytosol] -> 0.125 coenzyme a [mitochondrion] + 0.875 R group 1 Coenzyme A [cytosol] | several | - | - | -
ARTFR202: R group artificial flux (C18:3, n-3) | 0.125 coenzyme a [mitochondrion] + proton [mitochondrion] + nicotinamide adenine dinucleotide phosphate - reduced [mitochondrion] + 2 flavin adenine dinucleotide reduced [mitochondrion] + (9Z,12Z,15Z-Octadecatrienoyl) coenzyme A [cytosol] -> nicotinamide adenine dinucleotide phosphate [mitochondrion] + 2 flavin adenine dinucleotide oxidized [mitochondrion] + 1.125 r group 2 coenzyme a [cytosol] | several | - | - | -
RTOT_2: R total flux 2 position | r group 2 coenzyme a + r4coa_cho -> 2 rtotal2coa c | cytosol | - | - | -
ARTCOAL2: R group coenzyme a ligase | h2o + rtotal2coa c -> proton + coenzyme a + r total 2 position | cytosol | - | - | -
RTOT2: R total flux | r group 2 coenzyme a -> rtotalcoa c | cytosol | - | - | -
ARTFR203: R group artificial flux | 0.125 coenzyme a [mitochondrion] + proton [mitochondrion] + nicotinamide adenine dinucleotide phosphate - reduced [mitochondrion] + 2 flavin adenine dinucleotide reduced [mitochondrion] + gamma-linolenoyl-coa [cytosol] -> nicotinamide adenine dinucleotide phosphate [mitochondrion] + 2 flavin adenine dinucleotide oxidized [mitochondrion] + 1.125 r group 2 coenzyme a [cytosol] | several | - | - | -
ARTFR204: R group artificial flux | 0.125 coenzyme a [mitochondrion] + 2 proton [mitochondrion] + 2 nicotinamide adenine dinucleotide phosphate - reduced [mitochondrion] + 2 flavin adenine dinucleotide reduced [mitochondrion] + stearidonyl coenzyme a [cytosol] -> 2 nicotinamide adenine dinucleotide phosphate [mitochondrion] + 2 flavin adenine dinucleotide oxidized [mitochondrion] + 1.125 r group 2 coenzyme a [cytosol] | several | - | - | -
ARTFR205: R group artificial flux | 0.25 coenzyme a [mitochondrion] + proton [mitochondrion] + nicotinamide adenine dinucleotide phosphate - reduced [mitochondrion] + 2 flavin adenine dinucleotide reduced [mitochondrion] + dihomo-gamma-linolenyl coenzyme a [cytosol] -> nicotinamide adenine dinucleotide phosphate [mitochondrion] + 2 flavin adenine dinucleotide oxidized [mitochondrion] + 1.25 r group 2 coenzyme a [cytosol] | several | - | - | -
ARTFR206: R group artificial flux | 0.25 coenzyme a [mitochondrion] + 2 proton [mitochondrion] + 2 nicotinamide adenine dinucleotide phosphate - reduced [mitochondrion] + 2 flavin adenine dinucleotide reduced [mitochondrion] + c20:4-coa [cytosol] -> 2 nicotinamide adenine dinucleotide phosphate [mitochondrion] + 2 flavin adenine dinucleotide oxidized [mitochondrion] + 1.25 r group 2 coenzyme a [cytosol] | several | - | - | -
ARTFR207: R group artificial flux | 0.25 coenzyme a [mitochondrion] + arachidyl coenzyme a [cytosol] -> 1.25 r group 2 coenzyme a [cytosol] | several | - | - | -
ARTFR208: R group artificial flux | 0.25 coenzyme a [mitochondrion] + 2 proton [mitochondrion] + 2 nicotinamide adenine dinucleotide phosphate - reduced [mitochondrion] + 3 flavin adenine dinucleotide reduced [mitochondrion] + timnodonyl coenzyme a [cytosol] -> 2 nicotinamide adenine dinucleotide phosphate [mitochondrion] + 3 flavin adenine dinucleotide oxidized [mitochondrion] + 1.25 r group 2 coenzyme a [cytosol] | several | - | - | -
ARTFR209: R group artificial flux | 0.375 coenzyme a [mitochondrion] + 2 proton [mitochondrion] + 2 nicotinamide adenine dinucleotide phosphate - reduced [mitochondrion] + 2 flavin adenine dinucleotide reduced [mitochondrion] + adrenyl coenzyme a [cytosol] -> 2 nicotinamide adenine dinucleotide phosphate [mitochondrion] + 2 flavin adenine dinucleotide oxidized [mitochondrion] + 1.375 r group 2 coenzyme a [cytosol] | several | - | - | -
ARTFR210: R group artificial flux | 0.125 coenzyme a [mitochondrion] + proton [mitochondrion] + nicotinamide adenine dinucleotide phosphate - reduced [mitochondrion] + flavin adenine dinucleotide reduced [mitochondrion] + linoleic coenzyme a [cytosol] -> nicotinamide adenine dinucleotide phosphate [mitochondrion] + flavin adenine dinucleotide oxidized [mitochondrion] + 1.125 r group 2 coenzyme a [cytosol] | several | - | - | -
ARTFR211: R group artificial flux | 0.375 coenzyme a [mitochondrion] + 2 proton [mitochondrion] + 2 nicotinamide adenine dinucleotide phosphate - reduced [mitochondrion] + 3 flavin adenine dinucleotide reduced [mitochondrion] + clupanodonyl coa [cytosol] -> 2 nicotinamide adenine dinucleotide phosphate [mitochondrion] + 3 flavin adenine dinucleotide oxidized [mitochondrion] + 1.375 r group 2 coenzyme a [cytosol] | several | - | - | -
ARTFR212: R group artificial flux | 0.375 coenzyme a [mitochondrion] + 2 proton [mitochondrion] + 2 nicotinamide adenine dinucleotide phosphate - reduced [mitochondrion] + 3 flavin adenine dinucleotide reduced [mitochondrion] + docosa-4,7,10,13,16-pentaenoyl coenzyme a [cytosol] -> 2 nicotinamide adenine dinucleotide phosphate [mitochondrion] + 3 flavin adenine dinucleotide oxidized [mitochondrion] + 1.375 r group 2 coenzyme a [cytosol] | several | - | - | -
ARTFR213: R group artificial flux | 0.375 coenzyme a [mitochondrion] + 3 proton [mitochondrion] + 3 nicotinamide adenine dinucleotide phosphate - reduced [mitochondrion] + 3 flavin adenine dinucleotide reduced [mitochondrion] + cervonyl coenzyme a [cytosol] -> 3 nicotinamide adenine dinucleotide phosphate [mitochondrion] + 3 flavin adenine dinucleotide oxidized [mitochondrion] + 1.375 r group 2 coenzyme a [cytosol] | several | - | - | -
ARTFR31: R group artificial flux | 0.125 coenzyme a [mitochondrion] + stearoyl-coa (n-c18:0coa) [cytosol] -> 1.125 r3coa_cho [cytosol] | several | - | - | -
RTOT3: R total flux | r3coa_cho -> rtotalcoa c | cytosol | - | - | -
ARTFR32: R group artificial flux | 0.125 coenzyme a [mitochondrion] + flavin adenine dinucleotide reduced [mitochondrion] + octadecenoyl-coa (n-c18:1coa) [cytosol] -> flavin adenine dinucleotide oxidized [mitochondrion] + 1.125 r3coa_cho [cytosol] | several | - | - | -
ARTFR33: R group artificial flux | 0.125 coenzyme a [mitochondrion] + flavin adenine dinucleotide reduced [mitochondrion] + cis-vaccenoyl CoA [cytosol] -> flavin adenine dinucleotide oxidized [mitochondrion] + 1.125 r3coa_cho [cytosol] | several | - | - | -
ARTFR34: R group artificial flux | 0.125 coenzyme a [mitochondrion] + 2 flavin adenine dinucleotide reduced [mitochondrion] + 6Z,9Z-octadecadienoyl-CoA [cytosol] -> 2 flavin adenine dinucleotide oxidized [mitochondrion] + 1.125 r3coa_cho [cytosol] | several | - | - | -
ARTFR41: R group artificial flux | flavin adenine dinucleotide reduced [mitochondrion] + hexadec-2-enoyl-CoA [cytosol] -> flavin adenine dinucleotide oxidized [mitochondrion] + r4coa_cho [cytosol] | several | - | - | -
RTOT4: R total flux | r4coa_cho -> rtotalcoa c | cytosol | - | - | -
ARTFR42: R group artificial flux | 0.125 coenzyme a [mitochondrion] + flavin adenine dinucleotide reduced [mitochondrion] + octadecenoyl-coa (n-c18:1coa) [cytosol] -> flavin adenine dinucleotide oxidized [mitochondrion] + 1.125 r4coa_cho [cytosol] | several | - | - | -
ARTFR43: R group artificial flux | 0.125 coenzyme a [mitochondrion] + flavin adenine dinucleotide reduced [mitochondrion] + cis-vaccenoyl CoA [cytosol] -> flavin adenine dinucleotide oxidized [mitochondrion] + 1.125 r4coa_cho [cytosol] | several | - | - | -
ARTFR44: R group artificial flux | 0.125 coenzyme a [mitochondrion] + 2 flavin adenine dinucleotide reduced [mitochondrion] + 6Z,9Z-octadecadienoyl-CoA [cytosol] -> 2 flavin adenine dinucleotide oxidized [mitochondrion] + 1.125 r4coa_cho [cytosol] | several | - | - | -
ARTFR45: R group artificial flux | 0.5 coenzyme a [mitochondrion] + flavin adenine dinucleotide reduced [mitochondrion] + nervonyl coenzyme a [cytosol] -> flavin adenine dinucleotide oxidized [mitochondrion] + 1.5 r4coa_cho [cytosol] | several | - | - | -
ARTFR46: R group artificial flux | 0.125 coenzyme a [mitochondrion] + flavin adenine dinucleotide reduced [mitochondrion] + trans-octadec-2-enoyl-coa [cytosol] -> flavin adenine dinucleotide oxidized [mitochondrion] + 1.125 r4coa_cho [cytosol] | several | - | - | -
ARTFR51: R group artificial flux | 0.5 coenzyme a [mitochondrion] + Lignoceroyl coenzyme A [cytosol] -> 1.5 r5coa_cho [cytosol] | several | - | - | -
RTOT5: R total flux | r5coa_cho -> rtotalcoa c | cytosol | - | - | -
ARTFR52: R group artificial flux | 0.625 coenzyme a [mitochondrion] + hexacosanoyl coa n c260coa c47h82n7o17p3s [cytosol] -> 1.625 r5coa_cho [cytosol] | several | - | - | -
ARTFR53: R group artificial flux | 0.25 coenzyme a [mitochondrion] + 2 proton [mitochondrion] + 2 nicotinamide adenine dinucleotide phosphate - reduced [mitochondrion] + 2 flavin adenine dinucleotide reduced [mitochondrion] + eicosatetranoyl coenzyme a [cytosol] -> 2 nicotinamide adenine dinucleotide phosphate [mitochondrion] + 2 flavin adenine dinucleotide oxidized [mitochondrion] + 1.25 r5coa_cho [cytosol] | several | - | - | -
ARTFR54: R group artificial flux | 0.5 coenzyme a [mitochondrion] + 2 proton [mitochondrion] + 2 nicotinamide adenine dinucleotide phosphate - reduced [mitochondrion] + 3 flavin adenine dinucleotide reduced [mitochondrion] + tetracosapentaenoyl coenzyme a, n-6 [cytosol] -> 2 nicotinamide adenine dinucleotide phosphate [mitochondrion] + 3 flavin adenine dinucleotide oxidized [mitochondrion] + 1.5 r5coa_cho [cytosol] | several | - | - | -
ARTFR55: R group artificial flux | 0.5 coenzyme a [mitochondrion] + 2 proton [mitochondrion] + 2 nicotinamide adenine dinucleotide phosphate - reduced [mitochondrion] + 3 flavin adenine dinucleotide reduced [mitochondrion] + tetracosapentaenoyl coenzyme a, n-3 [cytosol] -> 2 nicotinamide adenine dinucleotide phosphate [mitochondrion] + 3 flavin adenine dinucleotide oxidized [mitochondrion] + 1.5 r5coa_cho [cytosol] | several | - | - | -
ARTFR56: R group artificial flux | 0.5 coenzyme a [mitochondrion] + 2 proton [mitochondrion] + 2 nicotinamide adenine dinucleotide phosphate - reduced [mitochondrion] + 2 flavin adenine dinucleotide reduced [mitochondrion] + tetracosatetraenoyl coenzyme a [cytosol] -> 2 nicotinamide adenine dinucleotide phosphate [mitochondrion] + 2 flavin adenine dinucleotide oxidized [mitochondrion] + 1.5 r5coa_cho [cytosol] | several | - | - | -
ARTFR57: R group artificial flux | 0.5 coenzyme a [mitochondrion] + 3 proton [mitochondrion] + 3 nicotinamide adenine dinucleotide phosphate - reduced [mitochondrion] + 3 flavin adenine dinucleotide reduced [mitochondrion] + tetracosahexaenoyl coenzyme a [cytosol] -> 3 nicotinamide adenine dinucleotide phosphate [mitochondrion] + 3 flavin adenine dinucleotide oxidized [mitochondrion] + 1.5 r5coa_cho [cytosol] | several | - | - | -
ARTFR61: R group artificial flux | flavin adenine dinucleotide reduced [mitochondrion] + trans-hexadec-2-enoyl-coa [cytosol] -> flavin adenine dinucleotide oxidized [mitochondrion] + r6coa_cho [cytosol] | several | - | - | -
RTOT6: R total flux | r6coa_cho -> rtotalcoa c | cytosol | - | - | -
ARTPLM1m: R group to palmitate conversion | rtotalcoa <-> palmitoyl-coa (n-c16:0coa) | mitochondrion | - | - | -
ARTPLM2m: R group to palmitate conversion | rtotal2coa <-> palmitoyl-coa (n-c16:0coa) | mitochondrion | - | - | -
ARTPLM3m: R group to palmitate conversion | rtotal3coa c <-> palmitoyl-coa (n-c16:0coa) | mitochondrion | - | - | -